iCBI665 (EarthToMooney/scRBA): Citric Acid Cycle
Organism: an organism or community that the file does not name
5 reactions and 6 genes.
The model file names no subsystems; reactions are grouped by the subsystem or pathway that their identifiers have in BiGG, VMH, KEGG or MetaCyc, so a group may be only a fragment of its pathway.

reaction | equation | compartment | EC | gene rule | PMID
FUM: Fumarase | L Malate <-> H2O + Fumarate | cytosol_0 | 4.2.1.2 | CLO1313_RS03275_CDS_1 or CLO1313_RS03280_CDS_1 | -
MDH: Malate dehydrogenase | NAD + L Malate <-> H plus + NADH + Oxaloacetate | cytosol_0 | 1.1.1.37 | CLO1313_RS09495_CDS_1 | -
CS: Citrate synthase | H2O + Acetyl CoA + Oxaloacetate -> H plus + CoA + Citrate | cytosol_0 | 2.3.3.1, 2.3.3.3 | CLO1313_RS02945_CDS_1 | -
ACONT: Aconitate hydratase | Citrate <-> Isocitrate | cytosol_0 | 4.2.1.3 | CLO1313_RS03670_CDS_1 | -
ICDHyr: Isocitrate dehydrogenase (NADP) | NADP + Isocitrate -> CO2 + 2 Oxoglutarate + NADPH | cytosol_0 | 1.1.1.42 | CLO1313_RS09840_CDS_1 | -

Genes: CLO1313_RS09840_CDS_1, CLO1313_RS02945_CDS_1, CLO1313_RS03275_CDS_1, CLO1313_RS03280_CDS_1, CLO1313_RS03670_CDS_1, CLO1313_RS09495_CDS_1